# Cardiolipin Biosynthesis CL(i-12:0/a-25:0/a-25:0/a-21:0) (SMP0050831, PW051739)

Organism: Homo sapiens
Category: Disease

## Description
Cardiolipin (CL) is an important component of the inner mitochondrial membrane where it constitutes about 20% of the total lipid composition. It is essential for the optimal function of numerous enzymes that are involved in mitochondrial energy metabolism. (Wikipedia) Cardiolipin biosynthesis occurs mainly in the mitochondria, but there also exists an alternative synthesis route for CDP-diacylglycerol that takes place in the endoplasmic reticulum. This second route may supplement this pathway. All membrane-localized enzymes are coloured dark green in the image. First, dihydroxyacetone phosphate (or glycerone phosphate) from glycolysis is used by the cytosolic enzyme glycerol-3-phosphate dehydrogenase [NAD(+)] to synthesize sn-glycerol 3-phosphate. Second, the mitochondrial outer membrane enzyme glycerol-3-phosphate acyltransferase esterifies an acyl-group to the sn-1 position of sn-glycerol 3-phosphate to form 1-acyl-sn-glycerol 3-phosphate (lysophosphatidic acid or LPA). Third, the enzyme 1-acyl-sn-glycerol-3-phosphate acyltransferase converts LPA into phosphatidic acid (PA or 1,2-diacyl-sn-glycerol 3-phosphate) by esterifying an acyl-group to the sn-2 position of the glycerol backbone. PA is then transferred to the inner mitochondrial membrane to continue cardiolipin synthesis. Fourth, magnesium-dependent phosphatidate cytidylyltransferase catalyzes the conversion of PA into CDP-diacylglycerol. Fifth, CDP-diacylglycerol--glycerol-3-phosphate 3-phosphatidyltransferase synthesizes phosphatidylglycerophosphate (PGP). Sixth, phosphatidylglycerophosphatase and protein-tyrosine phosphatase dephosphorylates PGP to form phosphatidylglycerol (PG). Last, cardiolipin synthase catalyzes the synthesis of cardiolipin by transferring a phosphatidyl group from a second CDP-diacylglycerol to PG. It requires a divalent metal cation cofactor. Newly synthesized cardiolipins undergo remodeling, a process carried out by the enzyme tafazzin. A mutated tafazzin gene disrupts this post-synthetic remodeling and causes Barth syndrome (BTHS), an X-linked human disease (PMID: 16973164). BTHS patients seem to lack acyl specificity and consequently, many potential cardiolipin species can exist (PMID: 16226238).

## Reactions
1. NADH + Dihydroxyacetone phosphate + Hydrogen Ion => NAD + Glycerol 3-phosphate; catalyst: Glycerol-3-phosphate dehydrogenase [NAD(+)], cytoplasmic (GPD1)
2. Isododecanoyl-CoA + Glycerol 3-phosphate => Coenzyme A + LPA(i-12:0/0:0); catalyst: Glycerol-3-phosphate acyltransferase 1, mitochondrial (GPAM)
3. LPA(i-12:0/0:0) + Anteisopentacosanoyl-CoA => Coenzyme A + PA(i-12:0/a-25:0); catalyst: 1-acyl-sn-glycerol-3-phosphate acyltransferase epsilon (AGPAT5)
4. PA(i-12:0/a-25:0) + Cytidine triphosphate => CDP-DG(i-12:0/a-25:0) + Pyrophosphate; catalyst: Phosphatidate cytidylyltransferase 2 (CDS2); EC 2.7.7.41
5. CDP-DG(i-12:0/a-25:0) + Glycerol 3-phosphate => Cytidine monophosphate + PGP(i-12:0/a-25:0); catalyst: CDP-diacylglycerol--glycerol-3-phosphate 3-phosphatidyltransferase, mitochondrial (PGS1); EC 2.7.8.5
6. Water + PGP(i-12:0/a-25:0) => PG(i-12:0/a-25:0) + Phosphate; catalyst: Phosphatidylglycerophosphatase and protein-tyrosine phosphatase 1 (PTPMT1)
7. PG(i-12:0/a-25:0) + CDP-DG(a-25:0/a-21:0) => Cytidine monophosphate + CL(i-12:0/a-25:0/a-25:0/a-21:0); catalyst: Cardiolipin synthase (CRLS1)

## Linked pathways
Glycolysis via Dihydroxyacetone phosphate

## Proteins
Phosphatidate cytidylyltransferase 2 (CDS2, O95674); Cardiolipin synthase (CRLS1, Q9UJA2); CDP-diacylglycerol--glycerol-3-phosphate 3-phosphatidyltransferase, mitochondrial (PGS1, Q32NB8); Glycerol-3-phosphate acyltransferase 1, mitochondrial (GPAM, Q9HCL2); Glycerol-3-phosphate dehydrogenase [NAD(+)], cytoplasmic (GPD1, P21695); Phosphatidylglycerophosphatase and protein-tyrosine phosphatase 1 (PTPMT1, Q8WUK0); 1-acyl-sn-glycerol-3-phosphate acyltransferase epsilon (AGPAT5, Q9NUQ2)

## Metabolites
Anteisopentacosanoyl-CoA; CDP-DG(a-25:0/a-21:0); CDP-DG(i-12:0/a-25:0); CL(i-12:0/a-25:0/a-25:0/a-21:0); Coenzyme A; Cytidine monophosphate; Cytidine triphosphate; Dihydroxyacetone phosphate; Glycerol 3-phosphate; Hydrogen Ion; Isododecanoyl-CoA; LPA(i-12:0/0:0); NAD; NADH; PA(i-12:0/a-25:0); PG(i-12:0/a-25:0); PGP(i-12:0/a-25:0); Phosphate; Pyrophosphate; Water

## References
PMID 16678169, PMID 21173190, PMID 22409430, PMID 18238778, PMID 16460752, PMID 24549054, PMID 7772607, PMID 14702039, PMID 17974005